Methionine Metabolism in Vibrio parahaemolyticus RIMD 2210633
Subsystem of EMBL GEMs Vibrio parahaemolyticus RIMD 2210633, a genome-scale metabolic model of Vibrio parahaemolyticus RIMD 2210633. It holds 16 reactions and 16 genes.
The model file names no subsystems; reactions are grouped by the subsystem or pathway that their identifiers have in BiGG, VMH, KEGG or MetaCyc, so a group may be only a fragment of its pathway.

1. Homoserine O trans acetylase (HSERTA), EC 2.3.1.31
   Acetyl-CoA + L-Homoserine ⇌ CoA + O Acetyl L homoserine  (cytosol)

2. O acetylhomoserine  thiol  lyase (AHSERL2), EC 2.5.1.49
   Hydrogen sulfide + O Acetyl L homoserine → Acetate + H+ + L-Homocysteine  (cytosol)
   Genes: NP_797008.1

3. Methionine synthase (METS), EC 2.1.1.13
   5-Methyltetrahydrofolate + L-Homocysteine → H+ + L-Methionine + 5,6,7,8-Tetrahydrofolate  (cytosol)
   Genes: NP_798353.1 or NP_799096.1

4. Methionine adenosyltransferase (METAT), EC 2.5.1.6
   ATP + H2O + L-Methionine → S-Adenosyl-L-methionine + Phosphate + Diphosphate  (cytosol)
   Genes: NP_798985.1

5. Cytosine 5 methyltransferase (CYTOM), EC 2.1.1.37
   S-Adenosyl-L-methionine + Cytosine ⇌ S-Adenosyl-L-homocysteine + H+ + 5-Methylcytosine  (cytosol)

6. S-adenosylhomocysteine nucleosidase (AHCYSNS), EC 3.2.2.9
   S-Adenosyl-L-homocysteine + H2O → Adenine + S-Ribosyl-L-homocysteine  (cytosol)
   Genes: NP_796858.1 or NP_800599.1

7. S-ribosylhomocysteine cleavage enzyme (RHCCE), EC 4.4.1.21
   S-Ribosyl-L-homocysteine → 4,5-dihydroxy-2,3-pentanedione + L-Homocysteine  (cytosol)
   Genes: NP_798916.1

8. 4,5-dihydroxy-2,3-pentanedione cyclization (spontaneous) (DHPTDCs)
   4,5-dihydroxy-2,3-pentanedione → H2O + 4-hydroxy-5-methyl-3(2H)-furanone  (cytosol)
   Genes: none (spontaneous)

9. METS (METS_1), EC 2.1.1.13
   5-Methyltetrahydrofolate + L-Homocysteine → L-Methionine + 5,6,7,8-Tetrahydrofolate  (cytosol)
   Genes: NP_798353.1 or NP_799096.1

10. Methionine oxidation (spontaneous) (METOX1s)
   Hydrogen peroxide + L-Methionine → H2O + L-Methionine Sulfoxide  (cytosol)
   Genes: none (spontaneous)

11. L-methionine-S-oxide reductase (METSOXR1), EC 1.8.4.14
   L-Methionine Sulfoxide + Reduced thioredoxin → H2O + L-Methionine + Oxidized thioredoxin  (cytosol)
   Genes: NP_799717.1 or NP_799811.1 or (NP_796685.1 and NP_799380.1) or (NP_796685.1 and NP_800482.1)

12. Methionine oxidation 2 (spontaneous) (METOX2s)
   Hydrogen peroxide + L-Methionine → H2O + L-methionine-R-sulfoxide  (cytosol)
   Genes: none (spontaneous)

13. L-methionine-R-sulfoxide reductase (METSOXR2), EC 1.8.4.14
   L-methionine-R-sulfoxide + Reduced thioredoxin → H2O + L-Methionine + Oxidized thioredoxin  (cytosol)
   Genes: NP_799717.1 or (NP_798535.1 and NP_799380.1) or (NP_798535.1 and NP_800482.1)

14. Homoserine O-succinyltransferase (HSST), EC 2.3.1.46
   L-Homoserine + Succinyl-CoA → CoA + O-Succinyl-L-homoserine  (cytosol)
   Genes: NP_798130.1

15. O-succinylhomoserine lyase (L-cysteine) (SHSL1), EC 2.5.1.48
   L-Cysteine + O-Succinyl-L-homoserine → L-Cystathionine + H+ + Succinate  (cytosol)
   Genes: NP_799144.1

16. Cystathionine b-lyase (CYSTL), EC 4.4.1.8
   L-Cystathionine + H2O → L-Homocysteine + Ammonium + Pyruvate  (cytosol)
   Genes: NP_797561.1

Genes: NP_796858.1, NP_800599.1, NP_797008.1, NP_797561.1, NP_798130.1, NP_798985.1, NP_798353.1, NP_799096.1, NP_799717.1, NP_799811.1, NP_796685.1, NP_799380.1, NP_800482.1, NP_798535.1, NP_798916.1, NP_799144.1